A KEGG organism pathway
Organism: Prevotella jejuni (Prokaryotes > Bacteria > Bacteroidota > Prevotella) (part 1 of 2)
Derived from the reference map by orthology, which does not show that the pathway is active here.

Reaction sequence 1
(1) L-Aspartate <=> 4-Phospho-L-aspartate. ATP + L-Aspartate <=> ADP + 4-Phospho-L-aspartate (R00480, EC 2.7.2.4). Catalysed by aspartate kinase: CRM71_15370; bifunctional aspartokinase / homoserine dehydrogenase 1: CRM71_09660.
(2) 4-Phospho-L-aspartate <=> L-Aspartate 4-semialdehyde. L-Aspartate 4-semialdehyde + Orthophosphate + NADP+ <=> 4-Phospho-L-aspartate + NADPH + H+ (R02291, EC 1.2.1.11). Catalysed by aspartate-semialdehyde dehydrogenase: CRM71_06900.
(3) L-Aspartate 4-semialdehyde <=> (2S,4S)-4-Hydroxy-2,3,4,5-tetrahydrodipicolinate. L-Aspartate 4-semialdehyde + Pyruvate <=> (2S,4S)-4-Hydroxy-2,3,4,5-tetrahydrodipicolinate + H2O (R10147, EC 4.3.3.7). Catalysed by 4-hydroxy-tetrahydrodipicolinate synthase: CRM71_09720.
(4) (2S,4S)-4-Hydroxy-2,3,4,5-tetrahydrodipicolinate <=> 2,3,4,5-Tetrahydrodipicolinate. 2,3,4,5-Tetrahydrodipicolinate + NAD+ + H2O <=> (2S,4S)-4-Hydroxy-2,3,4,5-tetrahydrodipicolinate + NADH + H+ (R04198, EC 1.17.1.8). Catalysed by 4-hydroxy-tetrahydrodipicolinate reductase: dapB (CRM71_00200). Alternatively: 2,3,4,5-Tetrahydrodipicolinate + NADP+ + H2O <=> (2S,4S)-4-Hydroxy-2,3,4,5-tetrahydrodipicolinate + NADPH + H+ (R04199, EC 1.17.1.8). Catalysed by 4-hydroxy-tetrahydrodipicolinate reductase: dapB.
(5) 2,3,4,5-Tetrahydrodipicolinate <=> LL-2,6-Diaminoheptanedioate. LL-2,6-Diaminoheptanedioate + 2-Oxoglutarate <=> 2,3,4,5-Tetrahydrodipicolinate + L-Glutamate + H2O (R07613, EC 2.6.1.83). Catalysed by LL-diaminopimelate aminotransferase: CRM71_01075, CRM71_02880.
(6) LL-2,6-Diaminoheptanedioate <=> meso-2,6-Diaminoheptanedioate (R02735, EC 5.1.1.7). Catalysed by diaminopimelate epimerase: CRM71_01080.
(7) meso-2,6-Diaminoheptanedioate <=> L-Lysine. meso-2,6-Diaminoheptanedioate <=> L-Lysine + CO2 (R00451, EC 4.1.1.20). Catalysed by diaminopimelate decarboxylase: lysA (CRM71_15375).

Reaction sequence 2
(1) D-Glucose 1-phosphate <=> dTDP-glucose. dTTP + D-Glucose 1-phosphate <=> Diphosphate + dTDP-glucose (R02328, EC 2.7.7.24). Catalysed by glucose-1-phosphate thymidylyltransferase: rfbA (CRM71_04310).
(2) dTDP-glucose <=> dTDP-4-oxo-6-deoxy-D-glucose. dTDP-glucose <=> dTDP-4-oxo-6-deoxy-D-glucose + H2O (R06513, EC 4.2.1.46). Catalysed by dTDP-glucose 4,6-dehydratase: rfbB (CRM71_10285).
(3) dTDP-4-oxo-6-deoxy-D-glucose <=> dTDP-4-dehydro-beta-L-rhamnose (R06514, EC 5.1.3.13). Catalysed by dTDP-4-dehydrorhamnose 3,5-epimerase: rfbC (CRM71_11260).
(4) dTDP-4-dehydro-beta-L-rhamnose <=> dTDP-L-rhamnose. dTDP-L-rhamnose + NADP+ <=> dTDP-4-dehydro-beta-L-rhamnose + NADPH + H+ (R02777, EC 1.1.1.133). Catalysed by dTDP-4-dehydrorhamnose reductase: rfbD (CRM71_04935).

Reaction sequence 3
(1) L-Serine <=> O-Acetyl-L-serine. L-Serine + Acetyl-CoA <=> O-Acetyl-L-serine + CoA (R00586, EC 2.3.1.30). Catalysed by serine O-acetyltransferase: CRM71_04800, CRM71_10805.
(2) O-Acetyl-L-serine + Hydrogen sulfide <=> L-Cysteine. O-Acetyl-L-serine + Hydrogen sulfide <=> L-Cysteine + Acetate (R00897, EC 2.5.1.47). Catalysed by cysteine synthase: cysK (CRM71_06445).

Reaction sequence 4 (genes listed for only part of it)
(1) GTP <=> 2,5-Diamino-6-(5-phospho-D-ribosylamino)pyrimidin-4(3H)-one. GTP + 4 H2O <=> Formate + 2,5-Diamino-6-(5-phospho-D-ribosylamino)pyrimidin-4(3H)-one + 2 Orthophosphate (R00425, EC 3.5.4.25). Catalysed by 3,4-dihydroxy 2-butanone 4-phosphate synthase / GTP cyclohydrolase II: CRM71_02165.
(2) 2,5-Diamino-6-(5-phospho-D-ribosylamino)pyrimidin-4(3H)-one <=> 5-Amino-6-(5'-phosphoribosylamino)uracil. 2,5-Diamino-6-(5-phospho-D-ribosylamino)pyrimidin-4(3H)-one + H2O <=> 5-Amino-6-(5'-phosphoribosylamino)uracil + Ammonia (R03459, EC 3.5.4.26). Catalysed by diaminohydroxyphosphoribosylaminopyrimidine deaminase / 5-amino-6-(5-phosphoribosylamino)uracil reductase: ribD (CRM71_07510).
(3) 5-Amino-6-(5'-phosphoribosylamino)uracil <=> 5-Amino-6-(5'-phospho-D-ribitylamino)uracil. 5-Amino-6-(5'-phospho-D-ribitylamino)uracil + NADP+ <=> 5-Amino-6-(5'-phosphoribosylamino)uracil + NADPH + H+ (R03458, EC 1.1.1.193). Catalysed by diaminohydroxyphosphoribosylaminopyrimidine deaminase / 5-amino-6-(5-phosphoribosylamino)uracil reductase: ribD.
(4) 5-Amino-6-(5'-phospho-D-ribitylamino)uracil <=> 5-Amino-6-(1-D-ribitylamino)uracil. Reaction R07280. No gene is listed for this step.
(5) New starting compound: D-Ribulose 5-phosphate <=> L-3,4-Dihydroxybutan-2-one 4-phosphate. D-Ribulose 5-phosphate <=> L-3,4-Dihydroxybutan-2-one 4-phosphate + Formate (R07281, EC 4.1.99.12). Catalysed by 3,4-dihydroxy 2-butanone 4-phosphate synthase / GTP cyclohydrolase II: CRM71_02165.
(6) 5-Amino-6-(1-D-ribitylamino)uracil + L-3,4-Dihydroxybutan-2-one 4-phosphate <=> 6,7-Dimethyl-8-(D-ribityl)lumazine. 5-Amino-6-(1-D-ribitylamino)uracil + L-3,4-Dihydroxybutan-2-one 4-phosphate <=> 6,7-Dimethyl-8-(D-ribityl)lumazine + 2 H2O + Orthophosphate (R04457, EC 2.5.1.78). Catalysed by 6,7-dimethyl-8-ribityllumazine synthase: CRM71_09740.
(7) 6,7-Dimethyl-8-(D-ribityl)lumazine <=> Riboflavin. 2 6,7-Dimethyl-8-(D-ribityl)lumazine <=> Riboflavin + 5-Amino-6-(1-D-ribitylamino)uracil (R00066, EC 2.5.1.9). Catalysed by riboflavin synthase: CRM71_10220.
(8) Riboflavin <=> FMN. ATP + Riboflavin <=> ADP + FMN (R00549, EC 2.7.1.26). Catalysed by riboflavin kinase / FMN adenylyltransferase: CRM71_12550.
(9) FMN <=> FAD. ATP + FMN <=> Diphosphate + FAD (R00161, EC 2.7.7.2). Catalysed by riboflavin kinase / FMN adenylyltransferase: CRM71_12550.

Reaction sequence 5 (genes listed for only part of it)
(1) D-Glyceraldehyde 3-phosphate + Pyruvate <=> 1-Deoxy-D-xylulose 5-phosphate. Pyruvate + D-Glyceraldehyde 3-phosphate <=> 1-Deoxy-D-xylulose 5-phosphate + CO2 (R05636, EC 2.2.1.7). Catalysed by 1-deoxy-D-xylulose-5-phosphate synthase: CRM71_03225, dxs (CRM71_06640).
(2) 1-Deoxy-D-xylulose 5-phosphate <=> 2-C-Methyl-D-erythritol 4-phosphate. 2-C-Methyl-D-erythritol 4-phosphate + NADP+ <=> 1-Deoxy-D-xylulose 5-phosphate + NADPH + H+ (R05688, EC 1.1.1.267). Catalysed by 1-deoxy-D-xylulose-5-phosphate reductoisomerase: CRM71_01230.
(3) 2-C-Methyl-D-erythritol 4-phosphate <=> 4-(Cytidine 5'-diphospho)-2-C-methyl-D-erythritol. 2-C-Methyl-D-erythritol 4-phosphate + CTP <=> 4-(Cytidine 5'-diphospho)-2-C-methyl-D-erythritol + Diphosphate (R05633, EC 2.7.7.60). Catalysed by 2-C-methyl-D-erythritol 4-phosphate cytidylyltransferase: CRM71_00620.
(4) 4-(Cytidine 5'-diphospho)-2-C-methyl-D-erythritol <=> 2-Phospho-4-(cytidine 5'-diphospho)-2-C-methyl-D-erythritol. 4-(Cytidine 5'-diphospho)-2-C-methyl-D-erythritol + ATP <=> 2-Phospho-4-(cytidine 5'-diphospho)-2-C-methyl-D-erythritol + ADP (R05634, EC 2.7.1.148). Catalysed by 4-diphosphocytidyl-2-C-methyl-D-erythritol kinase: CRM71_10745.
(5) 2-Phospho-4-(cytidine 5'-diphospho)-2-C-methyl-D-erythritol <=> 2-C-Methyl-D-erythritol 2,4-cyclodiphosphate. 2-Phospho-4-(cytidine 5'-diphospho)-2-C-methyl-D-erythritol <=> 2-C-Methyl-D-erythritol 2,4-cyclodiphosphate + CMP (R05637, EC 4.6.1.12). Catalysed by 2-C-methyl-D-erythritol 2,4-cyclodiphosphate synthase: CRM71_00450.
(6) 2-C-Methyl-D-erythritol 2,4-cyclodiphosphate <=> 1-Hydroxy-2-methyl-2-butenyl 4-diphosphate. 2-C-Methyl-D-erythritol 2,4-cyclodiphosphate + 2 Reduced ferredoxin <=> 1-Hydroxy-2-methyl-2-butenyl 4-diphosphate + H2O + 2 Oxidized ferredoxin (R08689, EC 1.17.7.1). Catalysed by (E)-4-hydroxy-3-methylbut-2-enyl-diphosphate synthase: CRM71_08560. Alternatively: 1-Hydroxy-2-methyl-2-butenyl 4-diphosphate + H2O + Oxidized flavodoxin <=> 2-C-Methyl-D-erythritol 2,4-cyclodiphosphate + Reduced flavodoxin (R10859, EC 1.17.7.3). Catalysed by (E)-4-hydroxy-3-methylbut-2-enyl-diphosphate synthase: CRM71_08560.
(7) 1-Hydroxy-2-methyl-2-butenyl 4-diphosphate <=> Isopentenyl diphosphate. 1-Hydroxy-2-methyl-2-butenyl 4-diphosphate + 2 Reduced ferredoxin + 2 H+ <=> Isopentenyl diphosphate + 2 Oxidized ferredoxin + H2O (R05884, EC 1.17.7.4). Catalysed by 4-hydroxy-3-methylbut-2-en-1-yl diphosphate reductase: CRM71_15140.
(8) Isopentenyl diphosphate <=> Dimethylallyl diphosphate. Reaction R01123. No gene is listed for this step.

Reaction sequence 6 (genes listed for only part of it)
(1) Chorismate <=> Isochorismate (R01717, EC 5.4.4.2). Catalysed by isochorismate synthase: CRM71_05890.
(2) Isochorismate <=> 2-Succinyl-5-enolpyruvyl-6-hydroxy-3-cyclohexene-1-carboxylate. Isochorismate + 2-Oxoglutarate <=> 2-Succinyl-5-enolpyruvyl-6-hydroxy-3-cyclohexene-1-carboxylate + CO2 (R08165, EC 2.2.1.9). Catalysed by 2-succinyl-5-enolpyruvyl-6-hydroxy-3-cyclohexene-1-carboxylate synthase: menD (CRM71_05895).
(3) 2-Succinyl-5-enolpyruvyl-6-hydroxy-3-cyclohexene-1-carboxylate <=> (1R,6R)-6-Hydroxy-2-succinylcyclohexa-2,4-diene-1-carboxylate. Reaction R08166. No gene is listed for this step.
(4) (1R,6R)-6-Hydroxy-2-succinylcyclohexa-2,4-diene-1-carboxylate <=> 2-Succinylbenzoate. 2-Succinylbenzoate + H2O <=> (1R,6R)-6-Hydroxy-2-succinylcyclohexa-2,4-diene-1-carboxylate (R04031, EC 4.2.1.113). Catalysed by o-succinylbenzoate synthase: CRM71_05910.
(5) 2-Succinylbenzoate <=> 2-Succinylbenzoyl-CoA. ATP + 2-Succinylbenzoate + CoA <=> AMP + Diphosphate + 2-Succinylbenzoyl-CoA (R04030, EC 6.2.1.26). Catalysed by o-succinylbenzoate---CoA ligase: CRM71_05915.
(6) 2-Succinylbenzoyl-CoA <=> 1,4-Dihydroxy-2-naphthoyl-CoA. 2-Succinylbenzoyl-CoA <=> 1,4-Dihydroxy-2-naphthoyl-CoA + H2O (R07263, EC 4.1.3.36). Catalysed by naphthoate synthase: CRM71_05900.
(7) 1,4-Dihydroxy-2-naphthoyl-CoA <=> 1,4-Dihydroxy-2-naphthoate. Reaction R07262. No gene is listed for this step.
(8) 1,4-Dihydroxy-2-naphthoate + all-trans-Polyprenyl diphosphate <=> Demethylmenaquinol. all-trans-Polyprenyl diphosphate + 1,4-Dihydroxy-2-naphthoate <=> Demethylmenaquinol + Diphosphate + CO2 (R10757, EC 2.5.1.74). Catalysed by 1,4-dihydroxy-2-naphthoate polyprenyltransferase: menA (CRM71_14960).
(9) Demethylmenaquinol <=> Menaquinol. Demethylmenaquinol + S-Adenosyl-L-methionine <=> Menaquinol + S-Adenosyl-L-homocysteine (R09736, EC 2.1.1.163). Catalysed by demethylmenaquinone methyltransferase / 2-methoxy-6-polyprenyl-1,4-benzoquinol methylase: CRM71_10895.

Reaction sequence 7 (genes listed for only part of it)
(1) Phosphoenolpyruvate + D-Erythrose 4-phosphate <=> 2-Dehydro-3-deoxy-D-arabino-heptonate 7-phosphate. Reaction R01826. No gene is listed for this step.
(2) 2-Dehydro-3-deoxy-D-arabino-heptonate 7-phosphate <=> 3-Dehydroquinate. 2-Dehydro-3-deoxy-D-arabino-heptonate 7-phosphate <=> 3-Dehydroquinate + Orthophosphate (R03083, EC 4.2.3.4). Catalysed by 3-dehydroquinate synthase: aroB (CRM71_15120).
(3) 3-Dehydroquinate <=> 3-Dehydroshikimate. 3-Dehydroquinate <=> 3-Dehydroshikimate + H2O (R03084, EC 4.2.1.10). Catalysed by 3-dehydroquinate dehydratase II: aroQ (CRM71_07795).
(4) 3-Dehydroshikimate <=> Shikimate. Reaction R02413. No gene is listed for this step.
(5) Shikimate <=> Shikimate 3-phosphate. ATP + Shikimate <=> ADP + Shikimate 3-phosphate (R02412, EC 2.7.1.71). Catalysed by shikimate kinase: CRM71_00570.
(6) Shikimate 3-phosphate <=> 5-O-(1-Carboxyvinyl)-3-phosphoshikimate. Phosphoenolpyruvate + Shikimate 3-phosphate <=> Orthophosphate + 5-O-(1-Carboxyvinyl)-3-phosphoshikimate (R03460, EC 2.5.1.19). Catalysed by 3-phosphoshikimate 1-carboxyvinyltransferase: CRM71_02430.
(7) 5-O-(1-Carboxyvinyl)-3-phosphoshikimate <=> Chorismate. 5-O-(1-Carboxyvinyl)-3-phosphoshikimate <=> Chorismate + Orthophosphate (R01714, EC 4.2.3.5). Catalysed by chorismate synthase: CRM71_03080.

Reaction sequence 8 (genes listed for only part of it)
(1) L-Valine <=> 3-Methyl-2-oxobutanoic acid. L-Valine + 2-Oxoglutarate <=> 3-Methyl-2-oxobutanoic acid + L-Glutamate (R01214, EC 2.6.1.42). Catalysed by branched-chain amino acid aminotransferase: CRM71_03775.
(2) 3-Methyl-2-oxobutanoic acid <=> 2-Dehydropantoate. 5,10-Methylenetetrahydrofolate + 3-Methyl-2-oxobutanoic acid + H2O <=> Tetrahydrofolate + 2-Dehydropantoate (R01226, EC 2.1.2.11). Catalysed by 3-methyl-2-oxobutanoate hydroxymethyltransferase: panB (CRM71_10360).
(3) 2-Dehydropantoate <=> (R)-Pantoate. Reaction R02472. No gene is listed for this step.
(4) New starting compound: L-Aspartate <=> beta-Alanine. L-Aspartate <=> beta-Alanine + CO2 (R00489, EC 4.1.1.11). Catalysed by aspartate 1-decarboxylase: CRM71_10055.
(5) (R)-Pantoate + beta-Alanine <=> Pantothenate. ATP + (R)-Pantoate + beta-Alanine <=> AMP + Diphosphate + Pantothenate (R02473, EC 6.3.2.1). Catalysed by pantoate--beta-alanine ligase: CRM71_10050.

Reaction sequence 9 (genes listed for only part of it)
(1) L-Aspartate <=> 4-Phospho-L-aspartate. Reaction R00480 (CRM71_15370, CRM71_09660), as in step 1 of reaction sequence 1.
(2) 4-Phospho-L-aspartate <=> L-Aspartate 4-semialdehyde. Reaction R02291 (CRM71_06900), as in step 2 of reaction sequence 1.
(3) L-Aspartate 4-semialdehyde <=> L-Homoserine. L-Homoserine + NAD+ <=> L-Aspartate 4-semialdehyde + NADH + H+ (R01773, EC 1.1.1.3). Catalysed by bifunctional aspartokinase / homoserine dehydrogenase 1: CRM71_09660. Alternatively: L-Homoserine + NADP+ <=> L-Aspartate 4-semialdehyde + NADPH + H+ (R01775, EC 1.1.1.3). Catalysed by bifunctional aspartokinase / homoserine dehydrogenase 1: CRM71_09660.
(4) L-Homoserine <=> O-Phospho-L-homoserine. Reaction R01771. No gene is listed for this step.
(5) O-Phospho-L-homoserine <=> L-Threonine. Reaction R01466. No gene is listed for this step.

Reaction sequence 10
(1) Chorismate <=> Prephenate (R01715, EC 5.4.99.5). Catalysed by chorismate mutase: CRM71_02885.
(2) Prephenate <=> Phenylpyruvate. Prephenate <=> Phenylpyruvate + H2O + CO2 (R01373, EC 4.2.1.51). Catalysed by prephenate dehydratase: CRM71_02875.
(3) Phenylpyruvate <=> L-Phenylalanine. L-Phenylalanine + 2-Oxoglutarate <=> Phenylpyruvate + L-Glutamate (R00694, EC 2.6.1.1, 2.6.1.9). Catalysed by aspartate aminotransferase: CRM71_02170, CRM71_10510; histidinol-phosphate aminotransferase: hisC (CRM71_10525).

Reaction sequence 11
(1) Dimethylallyl diphosphate + Isopentenyl diphosphate <=> Geranyl diphosphate. Dimethylallyl diphosphate + Isopentenyl diphosphate <=> Diphosphate + Geranyl diphosphate (R01658, EC 2.5.1.1). Catalysed by geranylgeranyl diphosphate synthase, type II: CRM71_12440.
(2) Geranyl diphosphate + Isopentenyl diphosphate <=> trans,trans-Farnesyl diphosphate. Geranyl diphosphate + Isopentenyl diphosphate <=> Diphosphate + trans,trans-Farnesyl diphosphate (R02003, EC 2.5.1.10). Catalysed by geranylgeranyl diphosphate synthase, type II: CRM71_12440.
(3) trans,trans-Farnesyl diphosphate + Isopentenyl diphosphate <=> Geranylgeranyl diphosphate. trans,trans-Farnesyl diphosphate + Isopentenyl diphosphate <=> Diphosphate + Geranylgeranyl diphosphate (R02061, EC 2.5.1.29). Catalysed by geranylgeranyl diphosphate synthase, type II: CRM71_12440.

Further reactions
(S)-3-Methyl-2-oxopentanoic acid <=> L-Isoleucine. L-Isoleucine + 2-Oxoglutarate <=> (S)-3-Methyl-2-oxopentanoic acid + L-Glutamate (R02199, EC 2.6.1.42). Catalysed by branched-chain amino acid aminotransferase: CRM71_03775.
3-(Imidazol-4-yl)-2-oxopropyl phosphate <=> L-Histidinol phosphate. L-Histidinol phosphate + 2-Oxoglutarate <=> 3-(Imidazol-4-yl)-2-oxopropyl phosphate + L-Glutamate (R03243, EC 2.6.1.9). Catalysed by histidinol-phosphate aminotransferase: hisC.
L-Glutamate <=> L-Glutamyl-tRNA(Glu). tRNA(Glu) + L-Glutamate + ATP <=> L-Glutamyl-tRNA(Glu) + Diphosphate + AMP (R05578, EC 6.1.1.17). Catalysed by glutamyl-tRNA synthetase: CRM71_01360.
Hydroxymethylbilane <=> Uroporphyrinogen III. Hydroxymethylbilane <=> Uroporphyrinogen III + H2O (R03165, EC 4.2.1.75). Catalysed by uroporphyrinogen-III synthase: CRM71_07745.
Coproporphyrinogen III <=> Protoporphyrinogen IX. Coproporphyrinogen III + 2 S-Adenosyl-L-methionine <=> Protoporphyrinogen IX + 2 CO2 + 2 L-Methionine + 2 5'-Deoxyadenosine (R06895, EC 1.3.98.3). Catalysed by oxygen-independent coproporphyrinogen III oxidase: hemN (CRM71_00830).
Protoporphyrinogen IX <=> Protoporphyrin. Protoporphyrinogen IX + 3 Oxygen <=> Protoporphyrin + 3 Hydrogen peroxide (R03222, EC 1.3.3.4). Catalysed by protoporphyrinogen/coproporphyrinogen III oxidase: hemG (CRM71_00825).
2-Phosphoglycolate <=> Glycolate. 2-Phosphoglycolate + H2O <=> Glycolate + Orthophosphate (R01334, EC 3.1.3.18). Catalysed by phosphoglycolate phosphatase: CRM71_10870, CRM71_12495.
Glycine <=> L-Serine. 5,10-Methylenetetrahydrofolate + Glycine + H2O <=> Tetrahydrofolate + L-Serine (R00945, EC 2.1.2.1). Catalysed by glycine hydroxymethyltransferase: glyA (CRM71_04240).
Hydroxypyruvate <=> D-Glycerate. D-Glycerate + NAD+ <=> Hydroxypyruvate + NADH + H+ (R01388, EC 1.1.1.29). Catalysed by glycerate dehydrogenase: CRM71_13325.
Glycine <=> Ammonia. Glycine + Tetrahydrofolate + NAD+ <=> 5,10-Methylenetetrahydrofolate + Ammonia + CO2 + NADH + H+ (R01221, EC 1.4.1.27). Catalysed by glycine cleavage system P protein (glycine dehydrogenase) subunit 1: CRM71_10235; glycine cleavage system P protein (glycine dehydrogenase) subunit 2: CRM71_10230; dihydrolipoyl dehydrogenase: lpdA (CRM71_10225); glycine cleavage system T protein (aminomethyltransferase): gcvT (CRM71_10245); glycine cleavage system H protein: gcvH (CRM71_10240).
2-Methoxy-6-all-trans-polyprenyl-1,4-benzoquinol <=> 5-Methoxy-2-methyl-3-(all-trans-polyprenyl)benzene-1,4-diol. S-Adenosyl-L-methionine + 2-Methoxy-6-all-trans-polyprenyl-1,4-benzoquinol <=> S-Adenosyl-L-homocysteine + 5-Methoxy-2-methyl-3-(all-trans-polyprenyl)benzene-1,4-diol (R09737, EC 2.1.1.201). Catalysed by demethylmenaquinone methyltransferase / 2-methoxy-6-polyprenyl-1,4-benzoquinol methylase: CRM71_10895.
D-Fructose 6-phosphate <=> D-Mannose 6-phosphate. D-Mannose 6-phosphate <=> D-Fructose 6-phosphate (R00772, EC 5.3.1.8). Catalysed by mannose-6-phosphate isomerase: CRM71_02280.
D-Mannose 6-phosphate <=> D-Mannose 1-phosphate (R01818, EC 5.4.2.8). Catalysed by phosphomannomutase: glmM (CRM71_05285).
D-Mannose 1-phosphate <=> GDP-mannose. GTP + D-Mannose 1-phosphate <=> Diphosphate + GDP-mannose (R00885, EC 2.7.7.13). Catalysed by mannose-1-phosphate guanylyltransferase: CRM71_07415, CRM71_11225.
Anthraniloyl-CoA <=> 2-Methylquinolin-4-ol. Anthraniloyl-CoA + 2 Malonyl-CoA <=> 2-Methylquinolin-4-ol + 3 CO2 + 3 CoA (R12049, EC 2.3.1.-). Catalysed by acyl carrier protein: CRM71_08290, CRM71_11835, CRM71_11860.
Indoleglycerol phosphate <=> Indole. Indoleglycerol phosphate <=> Indole + D-Glyceraldehyde 3-phosphate (R02340, EC 4.2.1.20). Catalysed by tryptophan synthase beta chain: CRM71_09950.
L-Methionine <=> S-Adenosyl-L-methionine. Orthophosphate + Diphosphate + S-Adenosyl-L-methionine <=> ATP + L-Methionine + H2O (R00177, EC 2.5.1.6). Catalysed by S-adenosylmethionine synthetase: CRM71_07735.
(S)-Malate <=> Oxaloacetate. (S)-Malate + NAD+ <=> Oxaloacetate + NADH + H+ (R00342, EC 1.1.1.37). Catalysed by malate dehydrogenase: CRM71_01410.
ADP-glucose <=> Amylose. ADP-glucose + Amylose <=> ADP + Amylose (R02421, EC 2.4.1.21). Catalysed by starch synthase: CRM71_10045.
Amylose <=> Starch (R02110, EC 2.4.1.18). Catalysed by 1,4-alpha-glucan branching enzyme: CRM71_09635.
Ammonia <=> L-Glutamine. ATP + L-Glutamate + Ammonia <=> ADP + Orthophosphate + L-Glutamine (R00253, EC 6.3.1.2). Catalysed by glutamine synthetase: CRM71_01030, CRM71_02905.
L-Glutamine <=> Carbamoyl phosphate. 2 ATP + L-Glutamine + HCO3- + H2O <=> 2 ADP + Orthophosphate + L-Glutamate + Carbamoyl phosphate (R00575, EC 6.3.5.5). Catalysed by carbamoyl-phosphate synthase large subunit: CRM71_04690; carbamoyl-phosphate synthase small subunit: CRM71_04695.
Chorismate <=> Anthranilate. Chorismate + Ammonia <=> Anthranilate + Pyruvate + H2O (R00985, EC 4.1.3.27). Catalysed by anthranilate synthase component II: CRM71_04970.
Chorismate <=> Anthranilate. Chorismate + L-Glutamine <=> Anthranilate + Pyruvate + L-Glutamate (R00986, EC 4.1.3.27). Catalysed by anthranilate synthase component II: CRM71_04970.
N-(5-Phospho-D-ribosyl)anthranilate <=> 1-(2-Carboxyphenylamino)-1-deoxy-D-ribulose 5-phosphate (R03509, EC 5.3.1.24). Catalysed by phosphoribosylanthranilate isomerase: CRM71_04965.
Indoleglycerol phosphate <=> L-Tryptophan. L-Serine + Indoleglycerol phosphate <=> L-Tryptophan + D-Glyceraldehyde 3-phosphate + H2O (R02722, EC 4.2.1.20). Catalysed by tryptophan synthase beta chain: CRM71_09950.
L-Arogenate <=> L-Phenylalanine. L-Arogenate <=> L-Phenylalanine + H2O + CO2 (R00691, EC 4.2.1.51). Catalysed by prephenate dehydratase: CRM71_02875.
trans,trans-Farnesyl diphosphate <=> di-trans,poly-cis-Undecaprenyl diphosphate. trans,trans-Farnesyl diphosphate + 8 Isopentenyl diphosphate <=> di-trans,poly-cis-Undecaprenyl diphosphate + 8 Diphosphate (R06447, EC 2.5.1.31). Catalysed by undecaprenyl diphosphate synthase: CRM71_07985.
trans,trans-Farnesyl diphosphate <=> all-trans-Octaprenyl diphosphate. trans,trans-Farnesyl diphosphate + 5 Isopentenyl diphosphate <=> all-trans-Octaprenyl diphosphate + 5 Diphosphate (R09248, EC 2.5.1.90). Catalysed by octaprenyl-diphosphate synthase: CRM71_08640.

The pathway described above: Biosynthesis of secondary metabolites - Prevotella jejuni
KEGG pathway pje01110
Class: Pathway map
